Carbohydrates and related molecules in an organism or community that the file does not name
Subsystem of GCF_009874055.1 (pascalaldo/bigg_models_data), a genome-scale metabolic model of an organism or community that the file does not name. It holds 8 reactions and 6 genes.
The model file names no subsystems; reactions are grouped by the subsystem or pathway that their identifiers have in BiGG, VMH, KEGG or MetaCyc, so a group may be only a fragment of its pathway.

reaction | equation | compartment | EC | gene rule | PMID
Beta glucosidase  cellobiose | Cellobiose + H2O => 2 D-Glucose | extracellular space | 3.2.1.21, 3.2.1.74 | CLOINNGCF_009874055_10155 or CLOINNGCF_009874055_16935 | -
Beta glucosidase  methyl alpha D glucoside | H2O + Alpha Methyl D glucoside => D-Glucose + Methanol | extracellular space | 3.2.1.21 | CLOINNGCF_009874055_10155 | -
Beta glucosidase | H2O + Beta Methylglucoside => D-Glucose + Methanol | extracellular space | 3.2.1.21 | CLOINNGCF_009874055_10155 | -
Glyoxalate carboligase | 2 Glyoxylate + H+ => 2 Hydroxy 3 oxopropanoate + CO2 | cytosol | 4.1.1.47 | - | -
2 hydroxy 3 oxopropionate reductase  NAD | (R)-Glycerate + NAD+ <=> 2 Hydroxy 3 oxopropanoate + H+ + NADH | cytosol | 1.1.1.60 | CLOINNGCF_009874055_21535 | -
Inositol catabolic reactions  lumped | 2-Inosose + ATP => ADP + Dihydroxyacetone phosphate + 2 H+ + Malonate semialdehyde | cytosol | - | CLOINNGCF_009874055_15035 | -
B phosphoglucomutase | Beta D glucose 6 phosphate <=> Beta D Glucose 1 phosphate | cytosol | 5.4.2.6 | CLOINNGCF_009874055_10125 | -
Salicin 6 phosphate glucohydrolase | H2O + Salicin 6-phosphate => 2 Hydroxymethyl phenol + D-Glucose 6-phosphate | cytosol | 3.2.1.86 | CLOINNGCF_009874055_10155 or CLOINNGCF_009874055_11620 or (CLOINNGCF_009874055_10155 and CLOINNGCF_009874055_11620) | -